Fischerella-sp-NIES-3754 (paromita98/RECONSTRUCTION-OF-GENOME-SCALE-METABOLIC-MODEL): acetate conversion to acetyl-CoA
Organism: an organism or community that the file does not name
3 reactions and 1 gene.

1. Acetate:CoA ligase (AMP-forming) (rxn00175_c0), EC 6.2.1.1
   ATP + CoA + Acetate → PPi + H+ + AMP + Acetyl-CoA  (cytosol)
   Genes: NZ_AP017305_1_3701552_3703498

2. ATP:acetate adenylyltransferase (rxn00226_c0), EC 6.2.1.1
   ATP + Acetate → PPi + Acetyl adenylate  (cytosol)
   Genes: NZ_AP017305_1_3701552_3703498

3. acetyl adenylate:CoA acetyltransferase (rxn00176_c0), EC 6.2.1.1
   CoA + Acetyl adenylate → H+ + AMP + Acetyl-CoA  (cytosol)
   Genes: NZ_AP017305_1_3701552_3703498